ML_bin_25_pep (JianfengLiu1/Biohydrogen_GEMs_iMeta): Oxidative Phosphorylation
Organism: an organism or community that the file does not name
11 reactions and 8 genes.
The model file names no subsystems; reactions are grouped by the subsystem or pathway that their identifiers have in BiGG, VMH, KEGG or MetaCyc, so a group may be only a fragment of its pathway.

1. ATP synthase (four protons for one ATP) (periplasm) (ATPS4rpp), EC 3.6.3.14
   ADP [cytosol] + 4 H+ [periplasm] + Phosphate [cytosol] ⇌ ATP [cytosol] + H2O [cytosol] + 3 H+ [cytosol]
   Genes: ML_bin_25_GM002372

2. Cytochrome oxidase bd (ubiquinol-8: 2 protons) (CYTBD)
   2 H+ [cytosol] + 0.5 O2 [cytosol] + Ubiquinol-8 [cytosol] → H2O [cytosol] + 2 H+ [extracellular space] + Ubiquinone-8 [cytosol]
   Genes: ML_bin_25_GM001715

3. Cytochrome oxidase bd (ubiquinol-8: 2 protons) (periplasm) (CYTBDpp)
   2 H+ [cytosol] + 0.5 O2 [cytosol] + Ubiquinol-8 [cytosol] → H2O [cytosol] + 2 H+ [periplasm] + Ubiquinone-8 [cytosol]
   Genes: ML_bin_25_GM001715 or (ML_bin_25_GM001715 and ML_bin_25_GM001716)

4. L-Lactate dehydrogenase (ubiquinone) (L_LACD2), EC 1.1.2.3
   L-Lactate + Ubiquinone-8 → Pyruvate + Ubiquinol-8  (cytosol)
   Genes: ML_bin_25_GM002684

5. Quinol monooxygenase (Ubiquinol-8) (QMO2)
   2 O2 + Ubiquinol-8 → 2 H+ + 2 Superoxide anion + Ubiquinone-8  (cytosol)

6. Succinate dehyrdogenase (SUCD4)
   Flavin adenine dinucleotide reduced + Ubiquinone-8 → Flavin adenine dinucleotide oxidized + Ubiquinol-8  (cytosol)
   Genes: ML_bin_25_GM002149

7. Thioredoxin reductase (NADPH) (TRDR), EC 1.6.4.5, 1.8.1.9
   H+ + Nicotinamide adenine dinucleotide phosphate - reduced + Oxidized thioredoxin → Nicotinamide adenine dinucleotide phosphate + Reduced thioredoxin  (cytosol)
   Genes: ML_bin_25_GM000385 or ML_bin_25_GM001277 or (ML_bin_25_GM000385 and ML_bin_25_GM001277)

8. Cytochrome oxidase bd (menaquinol-8: 2 protons) (periplasm) (CYTBD2pp)
   2 H+ [cytosol] + Menaquinol 8 [cytosol] + 0.5 O2 [cytosol] → H2O [cytosol] + 2 H+ [periplasm] + Menaquinone 8 [cytosol]
   Genes: ML_bin_25_GM001715 or (ML_bin_25_GM001715 and ML_bin_25_GM001716)

9. L-Lactate dehydrogenase (menaquinone) (L_LACD3), EC 1.1.2.3
   L-Lactate + Menaquinone 8 → Menaquinol 8 + Pyruvate  (cytosol)
   Genes: ML_bin_25_GM002684

10. NADPH Quinone Reductase (Menaquinone-8) (NADPHQR3)
   H+ + Menaquinone 8 + Nicotinamide adenine dinucleotide phosphate - reduced → Menaquinol 8 + Nicotinamide adenine dinucleotide phosphate  (cytosol)
   Genes: ML_bin_25_GM001814

11. NADH dehydrogenase (menaquinone-8 & 3 protons) (periplasm) (NADH17pp), EC 1.6.5.3
   4 H+ [cytosol] + Menaquinone 8 [cytosol] + Nicotinamide adenine dinucleotide - reduced [cytosol] → 3 H+ [periplasm] + Menaquinol 8 [cytosol] + Nicotinamide adenine dinucleotide [cytosol]

Genes: ML_bin_25_GM002372, ML_bin_25_GM001715, ML_bin_25_GM001716, ML_bin_25_GM002684, ML_bin_25_GM001814, ML_bin_25_GM002149, ML_bin_25_GM000385, ML_bin_25_GM001277